Pathway: Metabolic pathways - Chryseolinea soli (part 3 of 8)
KEGG pathway chk01100
Organism: Chryseolinea soli (Prokaryotes > Bacteria > Bacteroidota > Chryseolinea)
Projected from a reference pathway through KEGG orthologs, so not all of it need apply to this organism.

Fatty acid biosynthesis, initiation (module M00082, complete in this genome):
Step 1: Acetyl-CoA <=> Malonyl-CoA. ATP + Acetyl-CoA + HCO3- <=> ADP + Orthophosphate + Malonyl-CoA (R00742, EC 6.4.1.2). Catalysed by acetyl-CoA carboxylase, biotin carboxylase subunit: accC (D4L85_17805); acetyl-CoA carboxylase carboxyl transferase subunit alpha: D4L85_22640; acetyl-CoA carboxylase carboxyl transferase subunit beta: D4L85_06525; acetyl-CoA carboxylase biotin carboxyl carrier protein: accB (D4L85_17810).
Step 2: Malonyl-CoA <=> Malonyl-[acyl-carrier protein]. Malonyl-CoA + Acyl-carrier protein <=> CoA + Malonyl-[acyl-carrier protein] (R01626, EC 2.3.1.39). Catalysed by [acyl-carrier-protein] S-malonyltransferase: fabD (D4L85_29815).
Step 3: From the substrate of step 1: Acetyl-CoA <=> Acetyl-[acyl-carrier protein]. Reaction R01624. No gene is listed for this step.
Step 4: Acetyl-[acyl-carrier protein] + Malonyl-[acyl-carrier protein] <=> Acetoacetyl-[acp]. Reaction R04355 (D4L85_32125, D4L85_32155, D4L85_14675, fabF, D4L85_32100), as in step 1 of module M00083.
- Alternative to steps 3-4: Acetyl-CoA + Malonyl-[acyl-carrier protein] <=> Acetoacetyl-[acp]. Acetyl-CoA + Malonyl-[acyl-carrier protein] <=> Acetoacetyl-[acp] + CoA + CO2 (R10707, EC 2.3.1.180). Catalysed by 3-oxoacyl-[acyl-carrier-protein] synthase III: D4L85_14705, D4L85_17820, D4L85_28760.

dTDP-L-Rha biosynthesis, Glc-1P => dTDP-L-Rha (module M00793, complete in this genome):
Step 1: D-Glucose 1-phosphate <=> dTDP-glucose. dTTP + D-Glucose 1-phosphate <=> Diphosphate + dTDP-glucose (R02328, EC 2.7.7.24). Catalysed by glucose-1-phosphate thymidylyltransferase: rfbA (D4L85_07980), D4L85_11740.
Step 2: dTDP-glucose <=> dTDP-4-oxo-6-deoxy-D-glucose. dTDP-glucose <=> dTDP-4-oxo-6-deoxy-D-glucose + H2O (R06513, EC 4.2.1.46). Catalysed by dTDP-glucose 4,6-dehydratase: rfbB (D4L85_07985), D4L85_07990.
Step 3: dTDP-4-oxo-6-deoxy-D-glucose <=> dTDP-4-dehydro-beta-L-rhamnose (R06514, EC 5.1.3.13). Catalysed by dTDP-4-dehydrorhamnose 3,5-epimerase: rfbC (D4L85_01010).
Step 4: dTDP-4-dehydro-beta-L-rhamnose <=> dTDP-L-rhamnose. dTDP-L-rhamnose + NADP+ <=> dTDP-4-dehydro-beta-L-rhamnose + NADPH + H+ (R02777, EC 1.1.1.133). Catalysed by dTDP-4-dehydrorhamnose reductase: D4L85_01940, rfbD (D4L85_11155).

Lipoic acid biosynthesis, plants and bacteria, octanoyl-ACP => dihydrolipoyl-E2/H (module M00881, complete in this genome):
Step 1: Octanoyl-[acp] <=> [Lipoyl-carrier protein E2]-N6-octanoyl-L-lysine. Octanoyl-[acp] + Lipoyl-carrier protein E2 <=> [Lipoyl-carrier protein E2]-N6-octanoyl-L-lysine + Acyl-carrier protein (R12427, EC 2.3.1.181). Catalysed by lipoyl(octanoyl) transferase: lipB (D4L85_09375).
Step 2: [Lipoyl-carrier protein E2]-N6-octanoyl-L-lysine <=> Enzyme N6-(dihydrolipoyl)lysine. [Lipoyl-carrier protein E2]-N6-octanoyl-L-lysine + [Fe-S] cluster scaffold protein carrying a [4Fe-4S]2+ cluster + 2 S-Adenosyl-L-methionine + 2 Reduced [2Fe-2S] ferredoxin + 8 H+ <=> Enzyme N6-(dihydrolipoyl)lysine + [Fe-S] cluster scaffold protein + 2 Hydrogen sulfide + 4 Fe2+ + 2 L-Methionine + 2 5'-Deoxyadenosine + 2 Oxidized [2Fe-2S] ferredoxin (R12423, EC 2.8.1.8). Catalysed by lipoyl synthase: lipA (D4L85_11680).
Step 3: From the substrate of step 1: Octanoyl-[acp] <=> [Glycine cleavage system H]-N6-octanoyl-L-lysine. Octanoyl-[acp] + Glycine cleavage system H <=> [Glycine cleavage system H]-N6-octanoyl-L-lysine + Acyl-carrier protein (R12428, EC 2.3.1.181). Catalysed by lipoyl(octanoyl) transferase: lipB.
Step 4: [Glycine cleavage system H]-N6-octanoyl-L-lysine <=> Dihydrolipoylprotein. [Glycine cleavage system H]-N6-octanoyl-L-lysine + [Fe-S] cluster scaffold protein carrying a [4Fe-4S]2+ cluster + 2 S-Adenosyl-L-methionine + 2 Reduced [2Fe-2S] ferredoxin + 8 H+ <=> Dihydrolipoylprotein + [Fe-S] cluster scaffold protein + 2 Hydrogen sulfide + 4 Fe2+ + 2 L-Methionine + 2 5'-Deoxyadenosine + 2 Oxidized [2Fe-2S] ferredoxin (R12424, EC 2.8.1.8). Catalysed by lipoyl synthase: lipA.

Proline metabolism (module M00972, complete in this genome):
Step 1: L-Ornithine <=> L-Glutamate 5-semialdehyde. L-Ornithine + 2-Oxoglutarate <=> L-Glutamate 5-semialdehyde + L-Glutamate (R00667, EC 2.6.1.13). Catalysed by ornithine--oxo-acid transaminase: rocD (D4L85_06875).
Step 2: L-Glutamate 5-semialdehyde <=> (S)-1-Pyrroline-5-carboxylate. L-Glutamate 5-semialdehyde <=> (S)-1-Pyrroline-5-carboxylate + H2O (R03314). Non-enzymatic.
Step 3: (S)-1-Pyrroline-5-carboxylate <=> L-Proline. L-Proline + NAD+ <=> (S)-1-Pyrroline-5-carboxylate + NADH + H+ (R01248, EC 1.5.1.2). Catalysed by pyrroline-5-carboxylate reductase: proC (D4L85_09265). Alternatively: L-Proline + NADP+ <=> (S)-1-Pyrroline-5-carboxylate + NADPH + H+ (R01251, EC 1.5.1.2). Catalysed by pyrroline-5-carboxylate reductase: proC.
Step 4: L-Proline <=> (S)-1-Pyrroline-5-carboxylate. L-Proline + Quinone <=> (S)-1-Pyrroline-5-carboxylate + Hydroquinone (R01253, EC 1.5.5.2). Catalysed by proline dehydrogenase: D4L85_05975.

Thiamine salvage pathway, HMP/HET => TMP (module M00899, complete in this genome):
Step 1: 5-(2-Hydroxyethyl)-4-methylthiazole <=> 4-Methyl-5-(2-phosphooxyethyl)thiazole. ATP + 5-(2-Hydroxyethyl)-4-methylthiazole <=> ADP + 4-Methyl-5-(2-phosphooxyethyl)thiazole (R04448, EC 2.7.1.50). Catalysed by hydroxyethylthiazole kinase: D4L85_13525.
Step 2: New starting compound: 4-Amino-5-hydroxymethyl-2-methylpyrimidine <=> 4-Amino-2-methyl-5-(phosphooxymethyl)pyrimidine. ATP + 4-Amino-5-hydroxymethyl-2-methylpyrimidine <=> ADP + 4-Amino-2-methyl-5-(phosphooxymethyl)pyrimidine (R03471, EC 2.7.1.49). Catalysed by hydroxymethylpyrimidine/phosphomethylpyrimidine kinase: thiD (D4L85_13535).
Step 3: 4-Amino-2-methyl-5-(phosphooxymethyl)pyrimidine <=> 4-Amino-5-hydroxymethyl-2-methylpyrimidine diphosphate. ATP + 4-Amino-2-methyl-5-(phosphooxymethyl)pyrimidine <=> ADP + 4-Amino-5-hydroxymethyl-2-methylpyrimidine diphosphate (R04509, EC 2.7.4.7). Catalysed by hydroxymethylpyrimidine/phosphomethylpyrimidine kinase: thiD.
Step 4: 4-Amino-5-hydroxymethyl-2-methylpyrimidine diphosphate + 4-Methyl-5-(2-phosphooxyethyl)thiazole <=> Thiamin monophosphate. 4-Amino-5-hydroxymethyl-2-methylpyrimidine diphosphate + 4-Methyl-5-(2-phosphooxyethyl)thiazole <=> Diphosphate + Thiamin monophosphate (R03223, EC 2.5.1.3). Catalysed by thiamine-phosphate pyrophosphorylase: thiE (D4L85_13530).

C10-C20 isoprenoid biosynthesis, bacteria (module M00364, complete in this genome):
Step 1: Dimethylallyl diphosphate + Isopentenyl diphosphate <=> Geranyl diphosphate. Dimethylallyl diphosphate + Isopentenyl diphosphate <=> Diphosphate + Geranyl diphosphate (R01658, EC 2.5.1.1). Catalysed by geranylgeranyl diphosphate synthase, type II: D4L85_09395.
Step 2: Geranyl diphosphate + Isopentenyl diphosphate <=> trans,trans-Farnesyl diphosphate. Geranyl diphosphate + Isopentenyl diphosphate <=> Diphosphate + trans,trans-Farnesyl diphosphate (R02003, EC 2.5.1.10). Catalysed by geranylgeranyl diphosphate synthase, type II: D4L85_09395.
Step 3: trans,trans-Farnesyl diphosphate + Isopentenyl diphosphate <=> Geranylgeranyl diphosphate. trans,trans-Farnesyl diphosphate + Isopentenyl diphosphate <=> Diphosphate + Geranylgeranyl diphosphate (R02061, EC 2.5.1.29). Catalysed by geranylgeranyl diphosphate synthase, type II: D4L85_09395.

Phosphatidylethanolamine (PE) biosynthesis, PA => PS => PE (module M00093, complete in this genome):
Step 1: Phosphatidate <=> CDP-diacylglycerol. CTP + Phosphatidate <=> Diphosphate + CDP-diacylglycerol (R01799, EC 2.7.7.41). Catalysed by phosphatidate cytidylyltransferase: D4L85_06765.
Step 2: CDP-diacylglycerol <=> Phosphatidylserine. CDP-diacylglycerol + L-Serine <=> CMP + Phosphatidylserine (R01800, EC 2.7.8.8). Catalysed by CDP-diacylglycerol---serine O-phosphatidyltransferase: pssA (D4L85_12220).
Step 3: Phosphatidylserine <=> Phosphatidylethanolamine. Phosphatidylserine <=> Phosphatidylethanolamine + CO2 (R02055, EC 4.1.1.65). Catalysed by phosphatidylserine decarboxylase: D4L85_06780.

GDP-Man biosynthesis, Fru-6P => GDP-Man (module M01000, complete in this genome):
Step 1: D-Fructose 6-phosphate <=> D-Mannose 6-phosphate. D-Mannose 6-phosphate <=> D-Fructose 6-phosphate (R00772, EC 5.3.1.8). Catalysed by mannose-6-phosphate isomerase: D4L85_20060.
Step 2: D-Mannose 6-phosphate <=> D-Mannose 1-phosphate (R01818, EC 5.4.2.8). Catalysed by phosphomannomutase: glmM (D4L85_11355).
Step 3: D-Mannose 1-phosphate <=> GDP-mannose. GTP + D-Mannose 1-phosphate <=> Diphosphate + GDP-mannose (R00885, EC 2.7.7.13). Catalysed by mannose-1-phosphate guanylyltransferase: D4L85_06295.

UDP-GlcA/GalA biosynthesis, UDP-Glc => UDP-GlcA => UDP-GalA (module M00999, complete in this genome):
Step 1: UDP-glucose <=> UDP-glucuronate. UDP-glucose + H2O + 2 NAD+ <=> UDP-glucuronate + 2 NADH + 2 H+ (R00286, EC 1.1.1.22). Catalysed by UDPglucose 6-dehydrogenase: D4L85_07995.
Step 2: UDP-glucuronate <=> UDP-D-galacturonate (R01385, EC 5.1.3.6). Catalysed by UDP-glucuronate 4-epimerase: D4L85_11125.

beta-Oxidation (module M00087, partly present):
Step 1: Palmitoyl-CoA <=> trans-Hexadec-2-enoyl-CoA. Reaction R01279. No gene is listed for this step.
Step 2: trans-Hexadec-2-enoyl-CoA <=> (S)-3-Hydroxyhexadecanoyl-CoA. (S)-3-Hydroxyhexadecanoyl-CoA <=> trans-Hexadec-2-enoyl-CoA + H2O (R04738, EC 4.2.1.17). Catalysed by enoyl-CoA hydratase: D4L85_02555.
Step 3: (S)-3-Hydroxyhexadecanoyl-CoA <=> 3-Oxopalmitoyl-CoA. (S)-3-Hydroxyhexadecanoyl-CoA + NAD+ <=> 3-Oxopalmitoyl-CoA + NADH + H+ (R04737, EC 1.1.1.35). Catalysed by 3-hydroxyacyl-CoA dehydrogenase: D4L85_08615.
Step 4: 3-Oxopalmitoyl-CoA <=> Tetradecanoyl-CoA + Acetyl-CoA. Tetradecanoyl-CoA + Acetyl-CoA <=> CoA + 3-Oxopalmitoyl-CoA (R03991, EC 2.3.1.16). Catalysed by acetyl-CoA acyltransferase: D4L85_08620.
Step 5: Tetradecanoyl-CoA <=> trans-Tetradec-2-enoyl-CoA. Reaction R03990. No gene is listed for this step.
Step 6: trans-Tetradec-2-enoyl-CoA <=> (S)-3-Hydroxytetradecanoyl-CoA. (S)-3-Hydroxytetradecanoyl-CoA <=> trans-Tetradec-2-enoyl-CoA + H2O (R04740, EC 4.2.1.17). Catalysed by enoyl-CoA hydratase: D4L85_02555.
Step 7: (S)-3-Hydroxytetradecanoyl-CoA <=> 3-Oxotetradecanoyl-CoA. (S)-3-Hydroxytetradecanoyl-CoA + NAD+ <=> 3-Oxotetradecanoyl-CoA + NADH (R04739, EC 1.1.1.35). Catalysed by 3-hydroxyacyl-CoA dehydrogenase: D4L85_08615.
Step 8: 3-Oxotetradecanoyl-CoA <=> Lauroyl-CoA + Acetyl-CoA. Lauroyl-CoA + Acetyl-CoA <=> CoA + 3-Oxotetradecanoyl-CoA (R03858, EC 2.3.1.16). Catalysed by acetyl-CoA acyltransferase: D4L85_08620.
Step 9: Lauroyl-CoA <=> 2-trans-Dodecenoyl-CoA. Reaction R03857. No gene is listed for this step.
Step 10: 2-trans-Dodecenoyl-CoA <=> (S)-3-Hydroxydodecanoyl-CoA. (S)-3-Hydroxydodecanoyl-CoA <=> 2-trans-Dodecenoyl-CoA + H2O (R04170, EC 4.2.1.17). Catalysed by enoyl-CoA hydratase: D4L85_02555.
Step 11: (S)-3-Hydroxydodecanoyl-CoA <=> 3-Oxododecanoyl-CoA. (S)-3-Hydroxydodecanoyl-CoA + NAD+ <=> 3-Oxododecanoyl-CoA + NADH + H+ (R04741, EC 1.1.1.35). Catalysed by 3-hydroxyacyl-CoA dehydrogenase: D4L85_08615.
Step 12: 3-Oxododecanoyl-CoA <=> Decanoyl-CoA + Acetyl-CoA. Decanoyl-CoA + Acetyl-CoA <=> CoA + 3-Oxododecanoyl-CoA (R04742, EC 2.3.1.16). Catalysed by acetyl-CoA acyltransferase: D4L85_08620.
Step 13: Decanoyl-CoA <=> trans-Dec-2-enoyl-CoA. Reaction R04754. No gene is listed for this step.
Step 14: trans-Dec-2-enoyl-CoA <=> (S)-Hydroxydecanoyl-CoA. (S)-Hydroxydecanoyl-CoA <=> trans-Dec-2-enoyl-CoA + H2O (R04744, EC 4.2.1.17). Catalysed by enoyl-CoA hydratase: D4L85_02555.
Step 15: (S)-Hydroxydecanoyl-CoA <=> 3-Oxodecanoyl-CoA. (S)-Hydroxydecanoyl-CoA + NAD+ <=> 3-Oxodecanoyl-CoA + NADH + H+ (R04743, EC 1.1.1.35). Catalysed by 3-hydroxyacyl-CoA dehydrogenase: D4L85_08615.
Step 16: 3-Oxodecanoyl-CoA <=> Octanoyl-CoA + Acetyl-CoA. Octanoyl-CoA + Acetyl-CoA <=> CoA + 3-Oxodecanoyl-CoA (R03778, EC 2.3.1.16). Catalysed by acetyl-CoA acyltransferase: D4L85_08620.
Step 17: Octanoyl-CoA <=> trans-Oct-2-enoyl-CoA. Reaction R03777. No gene is listed for this step.
Step 18: trans-Oct-2-enoyl-CoA <=> (S)-3-Hydroxyoctanoyl-CoA. (S)-3-Hydroxyoctanoyl-CoA <=> trans-Oct-2-enoyl-CoA + H2O (R04746, EC 4.2.1.17). Catalysed by enoyl-CoA hydratase: D4L85_02555.
Step 19: (S)-3-Hydroxyoctanoyl-CoA <=> 3-Oxooctanoyl-CoA. (S)-3-Hydroxyoctanoyl-CoA + NAD+ <=> 3-Oxooctanoyl-CoA + NADH + H+ (R04745, EC 1.1.1.35). Catalysed by 3-hydroxyacyl-CoA dehydrogenase: D4L85_08615.
Step 20: 3-Oxooctanoyl-CoA <=> Hexanoyl-CoA + Acetyl-CoA. Hexanoyl-CoA + Acetyl-CoA <=> CoA + 3-Oxooctanoyl-CoA (R04747, EC 2.3.1.16). Catalysed by acetyl-CoA acyltransferase: D4L85_08620.
Step 21: Hexanoyl-CoA <=> trans-Hex-2-enoyl-CoA. Reaction R04751. No gene is listed for this step.
Step 22: trans-Hex-2-enoyl-CoA <=> (S)-Hydroxyhexanoyl-CoA. (S)-Hydroxyhexanoyl-CoA <=> trans-Hex-2-enoyl-CoA + H2O (R04749, EC 4.2.1.17). Catalysed by enoyl-CoA hydratase: D4L85_02555.
Step 23: (S)-Hydroxyhexanoyl-CoA <=> 3-Oxohexanoyl-CoA. (S)-Hydroxyhexanoyl-CoA + NAD+ <=> 3-Oxohexanoyl-CoA + NADH + H+ (R04748, EC 1.1.1.35). Catalysed by 3-hydroxyacyl-CoA dehydrogenase: D4L85_08615.
Step 24: 3-Oxohexanoyl-CoA <=> Butanoyl-CoA + Acetyl-CoA. Acetyl-CoA + Butanoyl-CoA <=> CoA + 3-Oxohexanoyl-CoA (R01177, EC 2.3.1.16, 2.3.1.9). Catalysed by acetyl-CoA C-acetyltransferase: D4L85_15055, D4L85_27940; acetyl-CoA acyltransferase: D4L85_08620.
Step 25: Butanoyl-CoA <=> Crotonoyl-CoA. Reaction R01175. No gene is listed for this step.
Step 26: Crotonoyl-CoA <=> (S)-3-Hydroxybutanoyl-CoA. (S)-3-Hydroxybutanoyl-CoA <=> Crotonoyl-CoA + H2O (R03026, EC 4.2.1.150, 4.2.1.17). Catalysed by enoyl-CoA hydratase: D4L85_02555; short-chain-enoyl-CoA hydratase: D4L85_11750.
Step 27: (S)-3-Hydroxybutanoyl-CoA <=> Acetoacetyl-CoA. (S)-3-Hydroxybutanoyl-CoA + NAD+ <=> Acetoacetyl-CoA + NADH + H+ (R01975, EC 1.1.1.35). Catalysed by 3-hydroxyacyl-CoA dehydrogenase: D4L85_08615.
Step 28: Acetoacetyl-CoA <=> Acetyl-CoA. 2 Acetyl-CoA <=> CoA + Acetoacetyl-CoA (R00238, EC 2.3.1.16, 2.3.1.9). Catalysed by acetyl-CoA C-acetyltransferase: D4L85_15055, D4L85_27940; acetyl-CoA acyltransferase: D4L85_08620.

KDO2-lipid A biosynthesis, Raetz pathway, LpxL-LpxM type (module M00060, partly present):
Step 1: UDP-N-acetyl-alpha-D-glucosamine <=> UDP-3-O-(3-hydroxytetradecanoyl)-N-acetylglucosamine. (3R)-3-Hydroxytetradecanoyl-[acyl-carrier protein] + UDP-N-acetyl-alpha-D-glucosamine <=> Acyl-carrier protein + UDP-3-O-(3-hydroxytetradecanoyl)-N-acetylglucosamine (R04567, EC 2.3.1.129). Catalysed by UDP-N-acetylglucosamine acyltransferase: D4L85_17585.
Step 2: UDP-3-O-(3-hydroxytetradecanoyl)-N-acetylglucosamine <=> UDP-3-O-(3-hydroxytetradecanoyl)-D-glucosamine. UDP-3-O-(3-hydroxytetradecanoyl)-N-acetylglucosamine + H2O <=> UDP-3-O-(3-hydroxytetradecanoyl)-D-glucosamine + Acetate (R04587, EC 3.5.1.108). Catalysed by UDP-3-O-[3-hydroxymyristoyl] N-acetylglucosamine deacetylase / 3-hydroxyacyl-[acyl-carrier-protein] dehydratase: D4L85_17590.
Step 3: UDP-3-O-(3-hydroxytetradecanoyl)-D-glucosamine <=> UDP-2,3-bis(3-hydroxytetradecanoyl)glucosamine. UDP-3-O-(3-hydroxytetradecanoyl)-D-glucosamine + (3R)-3-Hydroxytetradecanoyl-[acyl-carrier protein] <=> UDP-2,3-bis(3-hydroxytetradecanoyl)glucosamine + Acyl-carrier protein (R04550, EC 2.3.1.191). Catalysed by UDP-3-O-[3-hydroxymyristoyl] glucosamine N-acyltransferase: lpxD (D4L85_17595).
Step 4: UDP-2,3-bis(3-hydroxytetradecanoyl)glucosamine <=> Lipid X. UDP-2,3-bis(3-hydroxytetradecanoyl)glucosamine + H2O <=> UMP + Lipid X (R04549, EC 3.6.1.54). Catalysed by UDP-2,3-diacylglucosamine hydrolase: D4L85_19895.
Step 5: UDP-2,3-bis(3-hydroxytetradecanoyl)glucosamine + Lipid X <=> Lipid A disaccharide. UDP-2,3-bis(3-hydroxytetradecanoyl)glucosamine + Lipid X <=> UDP + Lipid A disaccharide (R04606, EC 2.4.1.182). Catalysed by lipid-A-disaccharide synthase: D4L85_03780.
Step 6: Lipid A disaccharide <=> 2,3,2'3'-Tetrakis(3-hydroxytetradecanoyl)-D-glucosaminyl-1,6-beta-D-glucosamine 1,4'-bisphosphate. ATP + Lipid A disaccharide <=> ADP + 2,3,2'3'-Tetrakis(3-hydroxytetradecanoyl)-D-glucosaminyl-1,6-beta-D-glucosamine 1,4'-bisphosphate (R04657, EC 2.7.1.130). Catalysed by tetraacyldisaccharide 4'-kinase: lpxK (D4L85_27865).
Step 7: 2,3,2'3'-Tetrakis(3-hydroxytetradecanoyl)-D-glucosaminyl-1,6-beta-D-glucosamine 1,4'-bisphosphate <=> 3-Deoxy-D-manno-octulosonyl-lipid IV(A). 2,3,2'3'-Tetrakis(3-hydroxytetradecanoyl)-D-glucosaminyl-1,6-beta-D-glucosamine 1,4'-bisphosphate + CMP-3-deoxy-D-manno-octulosonate <=> 3-Deoxy-D-manno-octulosonyl-lipid IV(A) + CMP (R04658, EC 2.4.99.12). Catalysed by 3-deoxy-D-manno-octulosonic-acid transferase: D4L85_02545.
Step 8: 3-Deoxy-D-manno-octulosonyl-lipid IV(A) <=> KDO2-lipid IVA. 3-Deoxy-D-manno-octulosonyl-lipid IV(A) + CMP-3-deoxy-D-manno-octulosonate <=> KDO2-lipid IVA + CMP (R05074, EC 2.4.99.13). Catalysed by 3-deoxy-D-manno-octulosonic-acid transferase: D4L85_02545.
Step 9: KDO2-lipid IVA <=> Lauroyl-KDO2-lipid IV(A). Dodecanoyl-[acyl-carrier protein] + KDO2-lipid IVA <=> Lauroyl-KDO2-lipid IV(A) + Acyl-carrier protein (R05146, EC 2.3.1.241). Catalysed by Kdo2-lipid IVA lauroyltransferase/acyltransferase: D4L85_01285, D4L85_08350.
Step 10: Lauroyl-KDO2-lipid IV(A) <=> KDO2-lipid A. Reaction R05075. No gene is listed for this step.

Citrate cycle (TCA cycle, Krebs cycle) (module M00009, partly present):
Step 1: Acetyl-CoA + Oxaloacetate <=> Citrate. Citrate + CoA <=> Acetyl-CoA + H2O + Oxaloacetate (R00351, EC 2.3.3.1). Catalysed by citrate synthase: D4L85_20500.
Step 2: Citrate <=> Isocitrate. Reaction R01325 then R01900 or R01324. No gene is listed for this step.
Step 3: Isocitrate <=> 2-Oxoglutarate. Isocitrate + NADP+ <=> Oxalosuccinate + NADPH + H+ (R01899, EC 1.1.1.42). Catalysed by isocitrate dehydrogenase: D4L85_11925. Then: Oxalosuccinate <=> 2-Oxoglutarate + CO2 (R00268, EC 1.1.1.42). Catalysed by isocitrate dehydrogenase: D4L85_11925. Alternatively: Isocitrate + NADP+ <=> 2-Oxoglutarate + CO2 + NADPH + H+ (R00267, EC 1.1.1.42). Catalysed by isocitrate dehydrogenase: D4L85_11925.
Step 4: 2-Oxoglutarate + Enzyme N6-(lipoyl)lysine => [Dihydrolipoyllysine-residue succinyltransferase] S-succinyldihydrolipoyllysine. Reaction R00621 (D4L85_06495), as in step 1 of module M00011. Then: Reaction R03316 (D4L85_06495), as in step 1 of module M00011. Alternatively: Reaction R01700 (D4L85_06495), as in step 1 of module M00011.
Step 5: [Dihydrolipoyllysine-residue succinyltransferase] S-succinyldihydrolipoyllysine => Succinyl-CoA + Enzyme N6-(dihydrolipoyl)lysine. Reaction R02570 (odhB, D4L85_14470), as in step 2 of module M00011.
Step 6: Enzyme N6-(dihydrolipoyl)lysine <=> Enzyme N6-(lipoyl)lysine. Reaction R07618 (lpdA, D4L85_29455), as in step 3 of module M00011.
Step 7: Succinyl-CoA <=> Succinate. Reaction R00405 (sucD, D4L85_20540), as in step 4 of module M00011.
Step 8: Succinate <=> Fumarate. Reaction R02164 (D4L85_15440, D4L85_32370, D4L85_15435, D4L85_32365, D4L85_32375, D4L85_33950), as in step 5 of module M00011.
Step 9: Fumarate <=> (S)-Malate. Reaction R01082 (fumC), as in step 6 of module M00011.
Step 10: (S)-Malate <=> Oxaloacetate. Reaction R00342 (mdh), as in step 7 of module M00011.

Lysine biosynthesis, succinyl-DAP pathway, aspartate => lysine (module M00016, partly present):
Step 1: L-Aspartate <=> 4-Phospho-L-aspartate. Reaction R00480 (D4L85_11595, D4L85_14715, D4L85_27195), as in step 1 of module M00527.
Step 2: 4-Phospho-L-aspartate <=> L-Aspartate 4-semialdehyde. Reaction R02291 (D4L85_08080), as in step 2 of module M00527.
Step 3: L-Aspartate 4-semialdehyde <=> (2S,4S)-4-Hydroxy-2,3,4,5-tetrahydrodipicolinate. Reaction R10147 (D4L85_26610), as in step 3 of module M00527.
Step 4: (2S,4S)-4-Hydroxy-2,3,4,5-tetrahydrodipicolinate <=> 2,3,4,5-Tetrahydrodipicolinate. Reaction R04198 (dapB), as in step 4 of module M00527. Alternatively: Reaction R04199 (dapB), as in step 4 of module M00527.
Step 5: 2,3,4,5-Tetrahydrodipicolinate <=> N-Succinyl-2-L-amino-6-oxoheptanedioate. Succinyl-CoA + 2,3,4,5-Tetrahydrodipicolinate + H2O <=> CoA + N-Succinyl-2-L-amino-6-oxoheptanedioate (R04365, EC 2.3.1.117). Catalysed by 2,3,4,5-tetrahydropyridine-2,6-dicarboxylate N-succinyltransferase: D4L85_24990.
Step 6: N-Succinyl-2-L-amino-6-oxoheptanedioate <=> N-Succinyl-LL-2,6-diaminoheptanedioate. N-Succinyl-LL-2,6-diaminoheptanedioate + 2-Oxoglutarate <=> N-Succinyl-2-L-amino-6-oxoheptanedioate + L-Glutamate (R04475, EC 2.6.1.17). Catalysed by acetylornithine/N-succinyldiaminopimelate aminotransferase: D4L85_18345.
Step 7: N-Succinyl-LL-2,6-diaminoheptanedioate <=> LL-2,6-Diaminoheptanedioate. Reaction R02734. No gene is listed for this step.
Step 8: LL-2,6-Diaminoheptanedioate <=> meso-2,6-Diaminoheptanedioate. Reaction R02735 (D4L85_09970), as in step 6 of module M00527.
Step 9: meso-2,6-Diaminoheptanedioate <=> L-Lysine. Reaction R00451 (lysA), as in step 7 of module M00527.

Methionine biosynthesis, aspartate => homoserine => methionine (module M00017, partly present):
Step 1: L-Aspartate <=> 4-Phospho-L-aspartate. Reaction R00480 (D4L85_11595, D4L85_14715, D4L85_27195), as in step 1 of module M00527.
Step 2: 4-Phospho-L-aspartate <=> L-Aspartate 4-semialdehyde. Reaction R02291 (D4L85_08080), as in step 2 of module M00527.
Step 3: L-Aspartate 4-semialdehyde <=> L-Homoserine. Reaction R01773 (D4L85_12255, D4L85_27195), as in step 3 of module M00018. Alternatively: Reaction R01775 (D4L85_12255, D4L85_27195), as in step 3 of module M00018.
Step 4: L-Homoserine <=> O-Succinyl-L-homoserine. Succinyl-CoA + L-Homoserine <=> CoA + O-Succinyl-L-homoserine (R01777, EC 2.3.1.46). Catalysed by homoserine O-acetyltransferase/O-succinyltransferase: metX (D4L85_12260).
Step 5: O-Succinyl-L-homoserine <=> L-Cystathionine. O-Succinyl-L-homoserine + L-Cysteine <=> L-Cystathionine + Succinate (R03260, EC 2.5.1.48). Catalysed by cystathionine gamma-synthase: D4L85_13610.
Step 6: From the product of step 3: L-Homoserine <=> O-Phospho-L-homoserine. Reaction R01771 (D4L85_27190), as in step 4 of module M00018.
Step 7: O-Phospho-L-homoserine <=> L-Cystathionine. Reaction R13363. No gene is listed for this step.
Step 8: L-Cystathionine <=> L-Homocysteine. Reaction R01286. No gene is listed for this step.
Step 9: L-Homocysteine <=> L-Methionine. 5-Methyltetrahydrofolate + L-Homocysteine <=> Tetrahydrofolate + L-Methionine (R00946, EC 2.1.1.13). Catalysed by 5-methyltetrahydrofolate--homocysteine methyltransferase: D4L85_20680, D4L85_20685. Alternatively: 5-Methyltetrahydropteroyltri-L-glutamate + L-Homocysteine <=> Tetrahydropteroyltri-L-glutamate + L-Methionine (R04405, EC 2.1.1.14). Catalysed by 5-methyltetrahydropteroyltriglutamate--homocysteine methyltransferase: D4L85_02625.

Riboflavin biosynthesis, plants and bacteria, GTP => riboflavin/FMN/FAD (module M00125, partly present):
Step 1: GTP <=> 2,5-Diamino-6-(5-phospho-D-ribosylamino)pyrimidin-4(3H)-one. GTP + 4 H2O <=> Formate + 2,5-Diamino-6-(5-phospho-D-ribosylamino)pyrimidin-4(3H)-one + 2 Orthophosphate (R00425, EC 3.5.4.25). Catalysed by 3,4-dihydroxy 2-butanone 4-phosphate synthase / GTP cyclohydrolase II: D4L85_28065.
Step 2: 2,5-Diamino-6-(5-phospho-D-ribosylamino)pyrimidin-4(3H)-one <=> 5-Amino-6-(5'-phosphoribosylamino)uracil. 2,5-Diamino-6-(5-phospho-D-ribosylamino)pyrimidin-4(3H)-one + H2O <=> 5-Amino-6-(5'-phosphoribosylamino)uracil + Ammonia (R03459, EC 3.5.4.26). Catalysed by diaminohydroxyphosphoribosylaminopyrimidine deaminase / 5-amino-6-(5-phosphoribosylamino)uracil reductase: ribD (D4L85_11395).
Step 3: 5-Amino-6-(5'-phosphoribosylamino)uracil <=> 5-Amino-6-(5'-phospho-D-ribitylamino)uracil. 5-Amino-6-(5'-phospho-D-ribitylamino)uracil + NADP+ <=> 5-Amino-6-(5'-phosphoribosylamino)uracil + NADPH + H+ (R03458, EC 1.1.1.193). Catalysed by diaminohydroxyphosphoribosylaminopyrimidine deaminase / 5-amino-6-(5-phosphoribosylamino)uracil reductase: ribD.
Step 4: 5-Amino-6-(5'-phospho-D-ribitylamino)uracil <=> 5-Amino-6-(1-D-ribitylamino)uracil. Reaction R07280. No gene is listed for this step.
Step 5: New starting compound: D-Ribulose 5-phosphate <=> L-3,4-Dihydroxybutan-2-one 4-phosphate. D-Ribulose 5-phosphate <=> L-3,4-Dihydroxybutan-2-one 4-phosphate + Formate (R07281, EC 4.1.99.12). Catalysed by 3,4-dihydroxy 2-butanone 4-phosphate synthase / GTP cyclohydrolase II: D4L85_28065.
Step 6: 5-Amino-6-(1-D-ribitylamino)uracil + L-3,4-Dihydroxybutan-2-one 4-phosphate <=> 6,7-Dimethyl-8-(D-ribityl)lumazine. 5-Amino-6-(1-D-ribitylamino)uracil + L-3,4-Dihydroxybutan-2-one 4-phosphate <=> 6,7-Dimethyl-8-(D-ribityl)lumazine + 2 H2O + Orthophosphate (R04457, EC 2.5.1.78). Catalysed by 6,7-dimethyl-8-ribityllumazine synthase: D4L85_11940.
Step 7: 6,7-Dimethyl-8-(D-ribityl)lumazine <=> Riboflavin. 2 6,7-Dimethyl-8-(D-ribityl)lumazine <=> Riboflavin + 5-Amino-6-(1-D-ribitylamino)uracil (R00066, EC 2.5.1.9). Catalysed by riboflavin synthase: D4L85_29475.
Step 8: Riboflavin <=> FMN. ATP + Riboflavin <=> ADP + FMN (R00549, EC 2.7.1.26). Catalysed by riboflavin kinase / FMN adenylyltransferase: D4L85_23230.
Step 9: FMN <=> FAD. ATP + FMN <=> Diphosphate + FAD (R00161, EC 2.7.7.2). Catalysed by riboflavin kinase / FMN adenylyltransferase: D4L85_23230.

Pimeloyl-ACP biosynthesis, BioC-BioH pathway, malonyl-ACP => pimeloyl-ACP (module M00572, partly present):
Step 1: Malonyl-[acyl-carrier protein] <=> Malonyl-[acp] methyl ester. Reaction R09543. No gene is listed for this step.
Step 2: Malonyl-[acp] methyl ester <=> 3-Ketoglutaryl-[acp] methyl ester. Malonyl-[acp] methyl ester + Malonyl-[acyl-carrier protein] <=> 3-Ketoglutaryl-[acp] methyl ester + CO2 + Acyl-carrier protein (R10115, EC 2.3.1.179, 2.3.1.41). Catalysed by 3-oxoacyl-[acyl-carrier-protein] synthase I: D4L85_32125, D4L85_32155; 3-oxoacyl-[acyl-carrier-protein] synthase II: D4L85_14675, fabF, D4L85_32100.
Step 3: 3-Ketoglutaryl-[acp] methyl ester <=> 3-Hydroxyglutaryl-[acp] methyl ester. 3-Ketoglutaryl-[acp] methyl ester + NADPH + H+ <=> 3-Hydroxyglutaryl-[acp] methyl ester + NADP+ (R10116, EC 1.1.1.100). Catalysed by 3-oxoacyl-[acyl-carrier protein] reductase: D4L85_00030, D4L85_00810, D4L85_04975, D4L85_06695, fabG, D4L85_13700, D4L85_13705, D4L85_21255, D4L85_27780, D4L85_30420.
Step 4: 3-Hydroxyglutaryl-[acp] methyl ester <=> Enoylglutaryl-[acp] methyl ester. 3-Hydroxyglutaryl-[acp] methyl ester <=> Enoylglutaryl-[acp] methyl ester + H2O (R10117, EC 4.2.1.59). Catalysed by 3-hydroxyacyl-[acyl-carrier-protein] dehydratase: D4L85_08090, D4L85_32075.
Step 5: Enoylglutaryl-[acp] methyl ester <=> Glutaryl-[acp] methyl ester. Enoylglutaryl-[acp] methyl ester + NADPH + H+ <=> Glutaryl-[acp] methyl ester + NADP+ (R10118, EC 1.3.1.10). Catalysed by enoyl-[acyl-carrier protein] reductase I: D4L85_12890.
Step 6: Glutaryl-[acp] methyl ester <=> 3-Ketopimeloyl-[acp] methyl ester. Glutaryl-[acp] methyl ester + Malonyl-[acyl-carrier protein] <=> 3-Ketopimeloyl-[acp] methyl ester + CO2 + Acyl-carrier protein (R10119, EC 2.3.1.179, 2.3.1.41). Catalysed by 3-oxoacyl-[acyl-carrier-protein] synthase I: D4L85_32125, D4L85_32155; 3-oxoacyl-[acyl-carrier-protein] synthase II: D4L85_14675, fabF, D4L85_32100.
Step 7: 3-Ketopimeloyl-[acp] methyl ester <=> 3-Hydroxypimeloyl-[acp] methyl ester. 3-Ketopimeloyl-[acp] methyl ester + NADPH + H+ <=> 3-Hydroxypimeloyl-[acp] methyl ester + NADP+ (R10120, EC 1.1.1.100). Catalysed by 3-oxoacyl-[acyl-carrier protein] reductase: D4L85_00030, D4L85_00810, D4L85_04975, D4L85_06695, fabG, D4L85_13700, D4L85_13705, D4L85_21255, D4L85_27780, D4L85_30420.
Step 8: 3-Hydroxypimeloyl-[acp] methyl ester <=> Enoylpimeloyl-[acp] methyl ester. 3-Hydroxypimeloyl-[acp] methyl ester <=> Enoylpimeloyl-[acp] methyl ester + H2O (R10121, EC 4.2.1.59). Catalysed by 3-hydroxyacyl-[acyl-carrier-protein] dehydratase: D4L85_08090, D4L85_32075.
Step 9: Enoylpimeloyl-[acp] methyl ester <=> Pimeloyl-[acyl-carrier protein] methyl ester. Enoylpimeloyl-[acp] methyl ester + NADPH + H+ <=> Pimeloyl-[acyl-carrier protein] methyl ester + NADP+ (R10122, EC 1.3.1.10). Catalysed by enoyl-[acyl-carrier protein] reductase I: D4L85_12890.
Step 10: Pimeloyl-[acyl-carrier protein] methyl ester <=> Pimeloyl-[acyl-carrier protein]. Reaction R09725. No gene is listed for this step.

Leucine degradation, leucine => acetoacetate + acetyl-CoA (module M00036, partly present):
Step 1: L-Leucine <=> 4-Methyl-2-oxopentanoate. L-Leucine + 2-Oxoglutarate <=> 4-Methyl-2-oxopentanoate + L-Glutamate (R01090, EC 2.6.1.42). Catalysed by branched-chain amino acid aminotransferase: D4L85_04090, D4L85_04470, D4L85_05865, D4L85_13210, D4L85_33530.
Step 2: 4-Methyl-2-oxopentanoate + Enzyme N6-(lipoyl)lysine => [Dihydrolipoyllysine-residue (2-methylpropanoyl)transferase] S-(3-methylbutanoyl)dihydrolipoyllysine. 4-Methyl-2-oxopentanoate + Thiamin diphosphate <=> 3-Methyl-1-hydroxybutyl-ThPP + CO2 (R07601, EC 1.2.4.4). Catalysed by 2-oxoisovalerate dehydrogenase E1 component: D4L85_09745, D4L85_25195. Then: 3-Methyl-1-hydroxybutyl-ThPP + Enzyme N6-(lipoyl)lysine <=> [Dihydrolipoyllysine-residue (2-methylpropanoyl)transferase] S-(3-methylbutanoyl)dihydrolipoyllysine + Thiamin diphosphate (R07602, EC 1.2.4.4). Catalysed by 2-oxoisovalerate dehydrogenase E1 component: D4L85_09745, D4L85_25195.
Step 3: [Dihydrolipoyllysine-residue (2-methylpropanoyl)transferase] S-(3-methylbutanoyl)dihydrolipoyllysine <=> 3-Methylbutanoyl-CoA + Enzyme N6-(dihydrolipoyl)lysine. Reaction R04097. No gene is listed for this step.
Step 4: Enzyme N6-(dihydrolipoyl)lysine <=> Enzyme N6-(lipoyl)lysine. Reaction R07618 (lpdA, D4L85_29455), as in step 3 of module M00011.
Step 5: From the product of step 3: 3-Methylbutanoyl-CoA <=> 3-Methylcrotonyl-CoA. Reaction R04095. No gene is listed for this step.
Step 6: 3-Methylcrotonyl-CoA <=> 3-Methylglutaconyl-CoA. ATP + 3-Methylcrotonyl-CoA + HCO3- <=> ADP + Orthophosphate + 3-Methylglutaconyl-CoA (R04138, EC 6.4.1.4). Catalysed by 3-methylcrotonyl-CoA carboxylase beta subunit: D4L85_05950.
Step 7: 3-Methylglutaconyl-CoA <=> (S)-3-Hydroxy-3-methylglutaryl-CoA. (S)-3-Hydroxy-3-methylglutaryl-CoA <=> 3-Methylglutaconyl-CoA + H2O (R02085, EC 4.2.1.18). Catalysed by methylglutaconyl-CoA hydratase: D4L85_16570.
Step 8: (S)-3-Hydroxy-3-methylglutaryl-CoA <=> Acetoacetate. (S)-3-Hydroxy-3-methylglutaryl-CoA <=> Acetyl-CoA + Acetoacetate (R01360, EC 4.1.3.4). Catalysed by hydroxymethylglutaryl-CoA lyase: D4L85_28245.

Menaquinone biosynthesis, chorismate (+ polyprenyl-PP) => menaquinol (module M00116, partly present):
Step 1: Chorismate <=> Isochorismate (R01717, EC 5.4.4.2). Catalysed by isochorismate synthase: D4L85_27895.
Step 2: Isochorismate <=> 2-Succinyl-5-enolpyruvyl-6-hydroxy-3-cyclohexene-1-carboxylate. Isochorismate + 2-Oxoglutarate <=> 2-Succinyl-5-enolpyruvyl-6-hydroxy-3-cyclohexene-1-carboxylate + CO2 (R08165, EC 2.2.1.9). Catalysed by 2-succinyl-5-enolpyruvyl-6-hydroxy-3-cyclohexene-1-carboxylate synthase: menD (D4L85_27900).
